AGORA2 Staphylococcus aureus subsp aureus CIG1835: Fatty acid oxidation
Organism: Staphylococcus aureus subsp aureus CIG1835
9 reactions and 8 genes.

- Acetyl-CoA + Butanoyl-CoA <=> 3-Oxohexanoyl-CoA + CoA in the cytosol. acetyl-CoA C-acyltransferase (butanoyl-CoA) (r) (EC 2.3.1.16), encoded by (DH60_RS06980 or DH60_RS06365 or DH60_RS07780) or (DH60_RS06980 or DH60_RS07780).
- Acetyl-CoA + Hexanoyl-CoA (n-C6:0CoA) <=> 3-Oxooctanoyl-CoA + CoA in the cytosol. acetyl-CoA C-acyltransferase (hexanoyl-CoA) (r) (EC 2.3.1.16), encoded by DH60_RS06980 or DH60_RS06365 or DH60_RS07780.
- Acetyl-CoA + Octanoyl-CoA (n-C8:0CoA) <=> 3-Oxodecanoyl-CoA + CoA in the cytosol. acetyl-CoA C-acyltransferase (octanoyl-CoA) (r) (EC 2.3.1.16), encoded by DH60_RS07780 or DH60_RS06365 or DH60_RS06980.
- Acetyl-CoA + Decanoyl-CoA (n-C10:0CoA) <=> 3-Oxododecanoyl-CoA + CoA in the cytosol. acetyl-CoA C-acyltransferase (decanoyl-CoA) (r) (EC 2.3.1.16), encoded by DH60_RS06980 or DH60_RS07780 or DH60_RS06365.
- Acetyl-CoA + Dodecanoyl-CoA (n-C12:0CoA) <=> 3-Oxotetradecanoyl-CoA + CoA in the cytosol. acetyl-CoA C-acyltransferase (dodecanoyl-CoA) (r) (EC 2.3.1.16), encoded by DH60_RS07780 or DH60_RS06365 or DH60_RS06980.
- Acetyl-CoA + Tetradecanoyl-CoA (n-C14:0CoA) <=> 3-oxopalmitoyl-CoA(4-) + CoA in the cytosol. acetyl-CoA C-acyltransferase (tetradecanoyl-CoA) (r) (EC 2.3.1.16), encoded by DH60_RS06980 or DH60_RS06365 or DH60_RS07780.
- Acetyl-CoA + ATP + Bicarbonate => ADP + H+ + Malonyl-CoA + phosphate in the cytosol. Acetyl Coenzyme A Carboxylase (EC 6.4.1.2), encoded by DH60_RS13620 or DH60_RS13625.
- acyl carrier protein + Malonyl-CoA <=> CoA + Malonyl-[acyl-carrier protein] in the cytosol. Malonyl Coenzyme A-Acp Transacylase (EC 2.3.1.85), encoded by DH60_RS10610.
- acyl carrier protein + Acetyl-CoA <=> Acetyl-ACP + CoA in the cytosol. Acetyl Coenzyme A Acp Transacylase (EC 2.3.1.38), encoded by DH60_RS09395 and DH60_RS09390.

Genes: DH60_RS06980, DH60_RS06365, DH60_RS07780, DH60_RS13620, DH60_RS13625, DH60_RS09395, DH60_RS09390, DH60_RS10610